Reactions with no subsystem in an organism or community that the file does not name (part 153 of 167)
Subsystem of consensus_com (YunliEricHsieh/IMIC), a genome-scale metabolic model of an organism or community that the file does not name. It holds 47517 reactions and 12005 genes.

- MNXM1 + MNXM10 + MNXM728708 => MNXM8 + MNXM726235 in the cytosol_9. MNXR148945_c9, encoded by HLX52_13605 or HLX52_05350.
- MNXM1 + MNXM726235 + MNXM731940 => MNXM13 + MNXM728615 + MNXM740696 in the cytosol_9. MNXR148953_c9, encoded by HLX52_13605 or HLX52_03245 or HLX52_05505 or HLX52_13795 or HLX52_14085.
- MNXM1 + MNXM738702 + MNXM728615 => MNXM5 + MNXM728567 in the cytosol_9. MNXR152663_c9_r, encoded by HLX52_13605 or HLX52_14095.
- H2O + MNXM5 + MNXM770 => 2 MNXM1 + MNXM738702 + MNXM20 in the cytosol_9. MNXR106443_c9, encoded by HLX52_03580 or HLX52_06315 or HLX52_08030 or HLX52_09935 or HLX52_11475.
- MNXM1 + MNXM738702 + MNXM509 => MNXM5 + MNXM223 in the cytosol_9. MNXR101892_c9, encoded by HLX52_08330.
- MNXM737340 + MNXM223 => MNXM509 + MNXM25 in the cytosol_9. MNXR99637_c9, encoded by HLX52_06590 and HLX52_08525 or HLX52_08530.
- MNXM3 + MNXM727276 + MNXM25 => MNXM9 + MNXM40333 + MNXM1104774 in the cytosol_9. MNXR188878_c9, encoded by HLX52_08505 and HLX52_08510.
- MNXM1104774 + MNXM1092867 => MNXM25 + MNXM1092868 in the cytosol_9. MNXR160151_c9, no gene assigned.
- MNXM727276 + MNXM1092868 => MNXM1104266 + MNXM1093064 in the cytosol_9. MNXR157846_c9, encoded by HLX52_01040.
- H2O + MNXM1093064 => MNXM1 + MNXM727276 + MNXM289 in the cytosol_9. MNXR157847_c9, no gene assigned.
- MNXM1 + MNXM1104453 + MNXM274 => MNXM11 + MNXM1108016 in the cytosol_9. MNXR188491_c9, encoded by HLX52_03430.
- MNXM1 + MNXM3 + MNXM355 => MNXM8 + MNXM11 in the cytosol_9. MNXR95841_c9, encoded by HLX52_05895.
- MNXM8 + MNXM1108092 => MNXM1 + MNXM10 + MNXM75 in the cytosol_9. MNXR95725_c9, encoded by HLX52_08045 or HLX52_09910.
- MNXM1 + MNXM10 + MNXM728591 => MNXM8 + MNXM728540 in the cytosol_9. MNXR149066_c9, encoded by HLX52_13605 or HLX52_05350.
- MNXM1 + MNXM728540 + MNXM731940 => MNXM13 + MNXM728595 + MNXM740696 in the cytosol_9. MNXR149073_c9, encoded by HLX52_13605 or HLX52_03245 or HLX52_05505 or HLX52_13795 or HLX52_14085.
- MNXM1 + MNXM738702 + MNXM728595 => MNXM5 + MNXM728731 in the cytosol_9. MNXR152656_c9, encoded by HLX52_13605 or HLX52_14095.
- MNXM5 + MNXM727276 + MNXM69 => MNXM738702 + MNXM618 in the cytosol_9. MNXR106544_c9, encoded by HLX52_12205.
- MNXM738702 + MNXM618 => MNXM5 + MNXM727276 + MNXM69 in the cytosol_9. MNXR106544_c9_r, encoded by HLX52_12205.
- MNXM5 + MNXM727276 + MNXM244 => MNXM738702 + MNXM13 + MNXM1104266 in the cytosol_9. MNXR106650_c9, encoded by HLX52_06315 or HLX52_09935.
- MNXM1104266 + MNXM118 => MNXM1 + MNXM727276 + MNXM1153 in the cytosol_9. MNXR188722_c9, encoded by HLX52_04145.
- H2O + MNXM735438 + MNXM1153 => MNXM729302 + MNXM1527 + MNXM732620 in the cytosol_9. MNXR95900_c9, no gene assigned.
- MNXM8 + H2O + MNXM1527 => 2 MNXM1 + MNXM10 + MNXM2083 in the cytosol_9. MNXR101805_c9, encoded by HLX52_11470.
- MNXM1 + MNXM10 + MNXM728716 => MNXM8 + MNXM728621 in the cytosol_9. MNXR149056_c9, encoded by HLX52_13605 or HLX52_05350.
- MNXM1 + MNXM728621 + MNXM731940 => MNXM13 + MNXM728611 + MNXM740696 in the cytosol_9. MNXR149063_c9, encoded by HLX52_13605 or HLX52_03245 or HLX52_05505 or HLX52_13795 or HLX52_14085.
- MNXM1 + MNXM738702 + MNXM728611 => MNXM5 + MNXM725897 in the cytosol_9. MNXR152680_c9_r, encoded by HLX52_13605 or HLX52_14095.
- MNXM5 + MNXM727276 + MNXM244 => MNXM1 + MNXM738702 + MNXM1106093 in the cytosol_9. MNXR106663_c9, encoded by HLX52_06315 or HLX52_09935.
- MNXM1 + MNXM1106093 => MNXM13 + MNXM1104266 in the cytosol_9. MNXR188377_c9, encoded by HLX52_03245.
- MNXM1104266 + MNXM741173 => MNXM1 + MNXM727276 + MNXM730 in the cytosol_9. MNXR190531_c9, encoded by HLX52_00580.
- 2 MNXM1 + MNXM1104453 + MNXM555 => MNXM11 + MNXM13 + MNXM1108016 in the cytosol_9. MNXR188515_c9, encoded by HLX52_01630.
- MNXM1 + MNXM1602 => MNXM13 + MNXM404 in the cytosol_9. MNXR102180_c9, no gene assigned.
- MNXM1 + MNXM1024 + MNXM404 => MNXM13 + MNXM730790 in the cytosol_9. MNXR152695_c9, encoded by HLX52_09335 and HLX52_09340.
- MNXM727276 + MNXM730790 => MNXM1277 + MNXM1104535 in the cytosol_9. MNXR153366_c9_r, encoded by HLX52_09330.
- MNXM1 + MNXM1104535 + MNXM1105937 => MNXM1105762 + MNXM1104459 in the cytosol_9. MNXR192635_c9, encoded by HLX52_03075 or HLX52_06295 or HLX52_06320 or HLX52_08710 or HLX52_11615.
- MNXM1105762 + MNXM1104459 => MNXM1105936 + MNXM1104535 in the cytosol_9. MNXR192634_c9_r, encoded by HLX52_06295.
- MNXM1277 + MNXM1104535 => MNXM727276 + MNXM730792 in the cytosol_9. MNXR190204_c9, encoded by HLX52_09330.
- MNXM727276 + MNXM1104685 => MNXM1104266 + MNXM1093479 in the cytosol_9. MNXR190501_c9, encoded by HLX52_04135 or HLX52_05665.
- H2O + MNXM1093479 => MNXM1 + MNXM727276 + MNXM750 in the cytosol_9. MNXR190994_c9, encoded by HLX52_08670.
- MNXM1 + MNXM1103557 => MNXM13 + MNXM1104823 in the cytosol_9. MNXR188594_c9, encoded by HLX52_14040.
- MNXM1104823 + MNXM732171 => MNXM733032 + MNXM730303 in the cytosol_9. MNXR151527_c9_r, encoded by HLX52_01735.
- MNXM733032 + MNXM730303 => MNXM1104823 + MNXM732171 in the cytosol_9. MNXR151527_c9, encoded by HLX52_01735.
- MNXM1104823 + MNXM732762 => MNXM732168 + MNXM733032 in the cytosol_9. MNXR145902_c9_r, encoded by HLX52_01735.
- MNXM732168 + MNXM733032 => MNXM1104823 + MNXM732762 in the cytosol_9. MNXR145902_c9, encoded by HLX52_01735.
- MNXM1104529 + MNXM732762 => MNXM1102128 + MNXM739669 in the cytosol_9. MNXR151860_c9, encoded by HLX52_01720.
- MNXM741334 + MNXM1102128 => H2O + MNXM729076 + MNXM572 in the cytosol_9. MNXR146332_c9, encoded by HLX52_11085 or HLX52_11465 or HLX52_12430 or (HLX52_07785 and HLX52_13980) or (HLX52_07785 and HLX52_11085 and HLX52_13980) or (HLX52_07785 and HLX52_12430 and HLX52_13980).
- H2O + MNXM572 => MNXM1 + MNXM9 + MNXM234 in the cytosol_9. MNXR101932_c9, encoded by HLX52_02760.
- MNXM1 + MNXM2195 => MNXM13 + MNXM1886 in the cytosol_9. MNXR102201_c9, encoded by HLX52_10210 or HLX52_12420.
- 0.5 MNXM735438 + MNXM1886 => MNXM1635 in the cytosol_9. MNXR102203_c9, encoded by HLX52_12475.
- MNXM1 + MNXM738702 + MNXM735438 + MNXM1886 => H2O + MNXM5 + MNXM1635 in the cytosol_9. MNXR109272_c9, encoded by HLX52_10980.
- MNXM5 + MNXM1108092 => MNXM1 + MNXM738702 + MNXM75 in the cytosol_9. MNXR95726_c9, encoded by HLX52_08200.
- MNXM1 + H2O + MNXM848 => MNXM2687 in the cytosol_9. MNXR102617_c9, no gene assigned.
- MNXM2687 => MNXM1 + H2O + MNXM848 in the cytosol_9. MNXR102617_c9_r, no gene assigned.
- MNXM1 + MNXM8 + H2O + MNXM803 => MNXM10 + MNXM1094017 in the cytosol_9. MNXR160681_c9, encoded by HLX52_11470.
- H2O + MNXM1094017 => 3 MNXM1 + MNXM9 + MNXM26 in the cytosol_9. MNXR160680_c9, no gene assigned.
- MNXM1 + MNXM730898 => MNXM13 + MNXM373 in the cytosol_9. MNXR103098_c9, encoded by HLX52_02755.
- MNXM1 + MNXM737312 => H2O + MNXM13 + MNXM730221 in the cytosol_9. MNXR151441_c9, encoded by HLX52_03995.
- MNXM735438 + MNXM730221 => MNXM13 + MNXM2160 in the cytosol_9. MNXR126511_c9, encoded by HLX52_07070.
- MNXM741173 + MNXM730221 => MNXM20 + MNXM741664 in the cytosol_9. MNXR126234_c9_r, encoded by HLX52_10005 or HLX52_14005.
- MNXM20 + MNXM738068 => MNXM741173 + MNXM1214 in the cytosol_9. MNXR153293_c9, encoded by HLX52_10005.
- MNXM727657 + MNXM1214 => MNXM1 + MNXM23 + MNXM1094288 in the cytosol_9. MNXR151714_c9, no gene assigned.
- MNXM1 + MNXM7659 => MNXM733471 + MNXM13 in the cytosol_9. MNXR103229_c9, encoded by HLX52_12135.
- MNXM1 + MNXM7664 => MNXM3693 + MNXM13 in the cytosol_9. MNXR103231_c9, encoded by HLX52_12135.
- MNXM1 + MNXM7660 => MNXM739592 + MNXM13 in the cytosol_9. MNXR103233_c9, encoded by HLX52_12135.
- MNXM1 + MNXM73 + MNXM152 => MNXM23 + MNXM394 in the cytosol_9. MNXR162425_c9, encoded by HLX52_07510.
- H2O + MNXM3 + MNXM23 => 2 MNXM1 + MNXM728294 + MNXM9 + MNXM73 in the cytosol_9. MNXR103140_c9, encoded by HLX52_14215.
- MNXM1 + MNXM738702 + MNXM1091873 => MNXM5 + MNXM1092429 in the cytosol_9. MNXR162567_c9, no gene assigned.
- MNXM1092429 => H2O + MNXM1092831 in the cytosol_9. MNXR162534_c9, no gene assigned.
- H2O + MNXM1092831 => MNXM1091781 in the cytosol_9. MNXR156112_c9_r, encoded by HLX52_04130.
- MNXM1091781 => H2O + MNXM1092831 in the cytosol_9. MNXR156112_c9, encoded by HLX52_04130.
- H2O + MNXM1092831 => MNXM1092429 in the cytosol_9. MNXR162534_c9_r, no gene assigned.
- MNXM5 + MNXM1092429 => MNXM1 + MNXM738702 + MNXM1091873 in the cytosol_9. MNXR162567_c9_r, no gene assigned.
- MNXM1 + MNXM738702 + MNXM1093448 => MNXM5 + MNXM4930 in the cytosol_9. MNXR188806_c9, no gene assigned.
- MNXM5 + MNXM4930 => MNXM1 + MNXM738702 + MNXM1093448 in the cytosol_9. MNXR188806_c9_r, no gene assigned.
- MNXM727276 + MNXM1093448 => MNXM1104266 + MNXM1103616 in the cytosol_9. MNXR190498_c9, encoded by HLX52_04135 or HLX52_05665.
- MNXM1104266 + MNXM737787 => MNXM727276 + MNXM418 in the cytosol_9. MNXR188826_c9, encoded by HLX52_04030.
- MNXM418 + MNXM741486 => MNXM26 + MNXM732923 in the cytosol_9. MNXR152862_c9, no gene assigned.
- MNXM3 + MNXM727276 + MNXM26 => MNXM11 + MNXM728294 + MNXM1104266 in the cytosol_9. MNXR190571_c9, encoded by HLX52_06270 or HLX52_11400.
- MNXM1104266 + MNXM1094052 => MNXM26 + MNXM1106156 in the cytosol_9. MNXR106755_c9, no gene assigned.
- H2O + MNXM1106156 + MNXM46 => MNXM1 + MNXM727276 + MNXM1108543 in the cytosol_9. MNXR191988_c9, encoded by HLX52_08125.
- MNXM1108543 => H2O + MNXM1792 in the cytosol_9. MNXR191986_c9, encoded by HLX52_14135.
- H2O + MNXM1792 => MNXM1104204 in the cytosol_9. MNXR145622_c9, encoded by HLX52_01560 or HLX52_08120.
- MNXM1104204 => MNXM23 + MNXM25 in the cytosol_9. MNXR145548_c9, encoded by HLX52_08130.
- MNXM23 + MNXM1107904 => MNXM1106156 + MNXM46 in the cytosol_9. MNXR106756_c9, encoded by HLX52_09680.
- MNXM3 + MNXM60 + MNXM1106156 => MNXM1 + MNXM9 + MNXM40333 + MNXM1107904 in the cytosol_9. MNXR188686_c9, encoded by HLX52_06290.
- MNXM1 + MNXM1107904 => MNXM13 + MNXM1106156 in the cytosol_9. MNXR191992_c9, encoded by HLX52_06290 and HLX52_09675.
- MNXM1106156 + MNXM1104082 => MNXM727276 + MNXM1104105 in the cytosol_9. MNXR146395_c9, encoded by HLX52_04135.
- MNXM727276 + MNXM1104105 => MNXM1106156 + MNXM1104082 in the cytosol_9. MNXR146395_c9_r, encoded by HLX52_04135.
- MNXM1106156 + MNXM1104495 => MNXM727276 + MNXM726584 in the cytosol_9. MNXR189183_c9, encoded by HLX52_04135.
- MNXM727276 + MNXM726584 => MNXM1106156 + MNXM1104495 in the cytosol_9. MNXR189183_c9_r, encoded by HLX52_04135.
- MNXM1106156 + MNXM1103837 => MNXM727276 + MNXM1104147 in the cytosol_9. MNXR188833_c9, encoded by HLX52_04135.
- MNXM727276 + MNXM1104147 => MNXM1106156 + MNXM726654 in the cytosol_9. MNXR134477_c9, encoded by HLX52_01955 or HLX52_04135 or HLX52_06305 and HLX52_05665.
- MNXM26 + MNXM1106156 => MNXM1104266 + MNXM1094052 in the cytosol_9. MNXR106755_c9_r, no gene assigned.
- MNXM3 + MNXM727276 + MNXM1094052 => MNXM11 + MNXM728294 + MNXM1106156 in the cytosol_9. MNXR190519_c9, encoded by HLX52_05290.
- MNXM1106156 + MNXM46 => MNXM23 + MNXM1107904 in the cytosol_9. MNXR106756_c9_r, encoded by HLX52_09680.
- MNXM1 + MNXM23 + MNXM1024 => MNXM13 + MNXM730605 in the cytosol_9. MNXR145926_c9, encoded by HLX52_01610 and HLX52_09335 and HLX52_09340.
- MNXM727276 + MNXM730605 => MNXM1104266 + MNXM1277 in the cytosol_9. MNXR189782_c9_r, encoded by HLX52_09330.
- MNXM1104266 + MNXM1277 => MNXM727276 + MNXM730605 in the cytosol_9. MNXR189782_c9, encoded by HLX52_09330.
- MNXM727276 + MNXM1104572 => MNXM1104266 + MNXM1106160 in the cytosol_9. MNXR190507_c9, encoded by HLX52_04135 or HLX52_05665.
- MNXM1 + MNXM1104266 + MNXM733969 => MNXM26 + MNXM725881 in the cytosol_9. MNXR108502_c9, encoded by HLX52_08130.
- MNXM3 + MNXM26 => MNXM11 + MNXM1103443 in the cytosol_9. MNXR189032_c9, encoded by HLX52_05290 or HLX52_06270 or HLX52_11400.
- MNXM727276 + MNXM1103443 => MNXM1 + MNXM728294 + MNXM1104266 in the cytosol_9. MNXR189030_c9, encoded by HLX52_05290 or HLX52_06270 or HLX52_11400.
- MNXM1 + MNXM1104266 + MNXM1101251 => MNXM26 + MNXM3159 in the cytosol_9. MNXR108580_c9, encoded by HLX52_08130.
- MNXM26 + MNXM1103802 => MNXM1104266 + MNXM729595 in the cytosol_9. MNXR190492_c9, encoded by HLX52_09920 or HLX52_12100.
- MNXM1104266 + MNXM1104944 => MNXM1 + MNXM727276 + MNXM729920 in the cytosol_9. MNXR153672_c9, encoded by HLX52_04390.
- MNXM1 + MNXM3 + MNXM58 => MNXM11 + MNXM1103086 in the cytosol_9. MNXR188820_c9, encoded by HLX52_01085 and HLX52_01090.
- MNXM3 + MNXM1103086 => MNXM1 + MNXM40333 + MNXM1104555 in the cytosol_9. MNXR190488_c9, encoded by HLX52_01075 or HLX52_01085 or (HLX52_01085 and HLX52_01090).
- MNXM741334 + MNXM1104555 => 2 MNXM1 + MNXM1103458 + MNXM729076 + MNXM726339 in the cytosol_9. MNXR145903_c9, encoded by HLX52_03930 or HLX52_11085 or HLX52_11465 or HLX52_12430.
- H2O + MNXM1103458 => MNXM728294 + MNXM9 in the cytosol_9. MNXR190736_c9, encoded by HLX52_00835 or HLX52_01070.
- MNXM3 + MNXM9 => MNXM11 + MNXM40333 in the cytosol_9. MNXR103114_c9, encoded by HLX52_11385.
- MNXM40333 + MNXM741334 => H2O + MNXM735047 + MNXM729079 in the cytosol_9. MNXR146317_c9, encoded by HLX52_07785 and HLX52_13980.
- MNXM1 + MNXM738702 + MNXM729079 => MNXM5 + MNXM741334 in the cytosol_9. MNXR146530_c9, encoded by HLX52_07305.
- MNXM5 + MNXM1105858 => MNXM1 + MNXM738702 + MNXM1104491 in the cytosol_9. MNXR192434_c9, no gene assigned.
- MNXM1 + MNXM738702 + MNXM1104491 => MNXM5 + MNXM1105858 in the cytosol_9. MNXR192434_c9_r, no gene assigned.
- MNXM1105858 => MNXM1137717 in the cytosol_9. MNXR195411_c9, no gene assigned.
- H2O + MNXM1137717 => MNXM9 + MNXM1105941 in the cytosol_9. MNXR195408_c9, encoded by HLX52_11215.
- MNXM9 + MNXM625 => MNXM168 + MNXM1108138 in the cytosol_9. MNXR146171_c9, encoded by HLX52_03095.
- MNXM168 + MNXM1108138 => MNXM9 + MNXM625 in the cytosol_9. MNXR146171_c9_r, encoded by HLX52_03095.
- MNXM9 + MNXM647 => MNXM1108138 + MNXM733114 in the cytosol_9. MNXR146176_c9, encoded by HLX52_03095.
- MNXM1108138 + MNXM733114 => MNXM9 + MNXM647 in the cytosol_9. MNXR146176_c9_r, encoded by HLX52_03095.
- MNXM9 + MNXM420 => MNXM1108138 + MNXM386 in the cytosol_9. MNXR146568_c9, encoded by HLX52_13885.
- MNXM732487 + MNXM1108138 => MNXM9 + MNXM935 in the cytosol_9. MNXR146182_c9_r, encoded by HLX52_03095.
- MNXM8 + MNXM9 + MNXM739946 => MNXM1 + MNXM10 + MNXM1108073 in the cytosol_9. MNXR191943_c9, encoded by HLX52_07525 or HLX52_10445 or HLX52_10825.
- MNXM1 + MNXM10 + MNXM733433 => MNXM8 + MNXM728618 in the cytosol_9. MNXR149075_c9, encoded by HLX52_13605 or HLX52_05350.
- MNXM1 + MNXM728618 + MNXM731940 => MNXM13 + MNXM728599 + MNXM740696 in the cytosol_9. MNXR149081_c9, encoded by HLX52_13605 or HLX52_03245 or HLX52_05505 or HLX52_13795 or HLX52_14085.
- MNXM1 + MNXM738702 + MNXM728599 => MNXM5 + MNXM733306 in the cytosol_9. MNXR152659_c9_r, encoded by HLX52_13605 or HLX52_14095.
- H2O + MNXM5 + MNXM739946 => 2 MNXM1 + MNXM738702 + MNXM727604 in the cytosol_9. MNXR147145_c9, encoded by HLX52_11475.
- MNXM1 + MNXM3 + MNXM2282 => MNXM11 + MNXM1103323 in the cytosol_9. MNXR188836_c9, encoded by HLX52_01085 and HLX52_01090 and HLX52_05440.
- MNXM3 + MNXM1103323 => MNXM1 + MNXM40333 + MNXM1103360 in the cytosol_9. MNXR190609_c9, encoded by HLX52_01085 and HLX52_01090.
- MNXM1103360 + MNXM741334 => 2 MNXM1 + MNXM1103458 + MNXM1157 + MNXM729076 in the cytosol_9. MNXR154426_c9, encoded by HLX52_11465 or HLX52_12430.
- MNXM1 + MNXM1103458 + MNXM740696 => MNXM727276 + MNXM2214 in the cytosol_9. MNXR152859_c9_r, encoded by HLX52_06645.
- MNXM727276 + MNXM2214 => MNXM1 + MNXM1103458 + MNXM740696 in the cytosol_9. MNXR152859_c9, encoded by HLX52_06645.
- MNXM1 + MNXM1103458 + MNXM726339 + MNXM729081 => MNXM1104555 + MNXM741339 in the cytosol_9. MNXR145908_c9_r, encoded by HLX52_07795.
- MNXM1104555 + MNXM741333 => 2 MNXM1 + MNXM1103458 + MNXM726339 + MNXM729075 in the cytosol_9. MNXR145907_c9, encoded by HLX52_07795 or HLX52_10080.
- MNXM1 + MNXM1103458 + MNXM40917 => MNXM1104555 + MNXM1106022 in the cytosol_9. MNXR146584_c9_r, encoded by HLX52_01110 and HLX52_01175.
- H2O + MNXM1104555 => 2 MNXM1 + MNXM1103458 + MNXM58 in the cytosol_9. MNXR188613_c9, encoded by HLX52_01985 or HLX52_02760.
- MNXM1 + MNXM738702 + MNXM611 => MNXM5 + MNXM602 in the cytosol_9. MNXR104378_c9, encoded by HLX52_04065.
- H2O + MNXM5 + MNXM577 => 2 MNXM1 + MNXM738702 + MNXM164 in the cytosol_9. MNXR106904_c9, encoded by HLX52_11470.
- MNXM3 + MNXM727276 + MNXM164 => MNXM11 + MNXM728294 + MNXM1104715 in the cytosol_9. MNXR190728_c9, no gene assigned.
- MNXM25 + MNXM1104715 => MNXM164 + MNXM1104774 in the cytosol_9. MNXR104615_c9_r, encoded by HLX52_12100.
- MNXM1 + MNXM738702 + MNXM1104774 => MNXM5 + MNXM727276 + MNXM172 in the cytosol_9. MNXR188864_c9, encoded by HLX52_11475.
- MNXM8 + H2O + MNXM172 => 2 MNXM1 + MNXM10 + MNXM25 in the cytosol_9. MNXR104540_c9, encoded by HLX52_03580 or HLX52_08030 or HLX52_11475.
- MNXM1 + MNXM10 + MNXM728711 => MNXM8 + MNXM728536 in the cytosol_9. MNXR149092_c9, encoded by HLX52_13605 or HLX52_05350.
- MNXM1 + MNXM727276 + MNXM728536 => MNXM1106160 + MNXM740696 in the cytosol_9. MNXR150904_c9, encoded by HLX52_14090 and HLX52_03085.
- MNXM735438 + MNXM1106160 => MNXM1104633 + MNXM732620 in the cytosol_9. MNXR152839_c9, encoded by HLX52_03075.
- MNXM1104633 => MNXM1106135 in the cytosol_9. MNXR190846_c9_r, encoded by HLX52_04130.
- H2O + MNXM1106135 => MNXM1 + MNXM1107900 + MNXM727276 in the cytosol_9. MNXR151192_c9, encoded by HLX52_05475 or HLX52_08670.
- 4 MNXM1 + MNXM1104774 + MNXM217 => MNXM25 + MNXM732898 in the cytosol_9. MNXR104614_c9, encoded by HLX52_12100.
- MNXM727276 + MNXM1103553 + MNXM25 => MNXM9 + MNXM1103285 + MNXM1104774 in the cytosol_9. MNXR188882_c9, encoded by HLX52_08505 and HLX52_08510.
- MNXM1103285 + MNXM741333 => H2O + MNXM436 + MNXM729075 in the cytosol_9. MNXR146324_c9, encoded by HLX52_07795 or HLX52_10080.
- MNXM1 + MNXM73 + MNXM436 => MNXM23 + MNXM344 in the cytosol_9. MNXR95613_c9, encoded by HLX52_07510.
- MNXM1 + MNXM23 + MNXM739946 => MNXM13 + MNXM622 in the cytosol_9. MNXR153417_c9, encoded by HLX52_10765.
- MNXM8 + MNXM622 + MNXM759 => MNXM1 + MNXM10 + 2 H2O + MNXM13 + MNXM9 + MNXM454 in the cytosol_9. MNXR102439_c9, encoded by HLX52_06640 or HLX52_10355 or (HLX52_06640 and HLX52_10355).
- MNXM1 + MNXM10 + MNXM12236 => MNXM8 + MNXM89812 in the cytosol_9. MNXR135020_c9, encoded by HLX52_01280 and HLX52_11880 and HLX52_11890 or HLX52_03705.
- MNXM8 + MNXM3230 => MNXM1 + MNXM10 + MNXM1017 in the cytosol_9. MNXR95728_c9, encoded by HLX52_08045.
- MNXM8 + H2O + MNXM1017 => 2 MNXM1 + MNXM10 + MNXM458 in the cytosol_9. MNXR95755_c9, encoded by HLX52_08030 or HLX52_09935 or HLX52_11475.
- MNXM1 + MNXM10 + MNXM162559 => MNXM8 + MNXM729096 in the cytosol_9. MNXR147290_c9, encoded by HLX52_05350.
- MNXM8 + H2O + MNXM473 => 2 MNXM1 + MNXM10 + MNXM737265 in the cytosol_9. MNXR152946_c9, encoded by HLX52_11470.
- MNXM1 + MNXM10 + MNXM740100 => MNXM8 + MNXM376 in the cytosol_9. MNXR133773_c9, encoded by HLX52_03705.
- MNXM8 + H2O + MNXM518 => 2 MNXM1 + MNXM10 + MNXM383 in the cytosol_9. MNXR95744_c9, encoded by HLX52_11470.
- MNXM1 + MNXM10 + MNXM728719 => MNXM8 + MNXM6439 in the cytosol_9. MNXR150064_c9, encoded by HLX52_05350.
- H2O + MNXM6439 => MNXM1 + MNXM236 + MNXM740696 in the cytosol_9. MNXR150166_c9, no gene assigned.
- MNXM1 + 2 MNXM738702 + MNXM1094296 => H2O + 2 MNXM5 + MNXM1091955 in the cytosol_9. MNXR163018_c9, encoded by HLX52_03560 or HLX52_09230.
- MNXM5 + MNXM732052 => MNXM1 + MNXM738702 + MNXM392 in the cytosol_9. MNXR100336_c9, encoded by HLX52_08850.
- MNXM1 + 2 MNXM738702 + MNXM1094296 => H2O + 2 MNXM5 + MNXM1091699 in the cytosol_9. MNXR163020_c9, encoded by HLX52_03560 or HLX52_09230.
- H2O + MNXM5 + MNXM371 => 2 MNXM1 + MNXM738702 + MNXM217 in the cytosol_9. MNXR106982_c9, encoded by HLX52_11470.
- MNXM1 + MNXM738702 + 2 MNXM1094296 => MNXM5 + 2 MNXM1094298 in the cytosol_9. MNXR163022_c9, encoded by HLX52_09230.
- MNXM1 + MNXM738702 + 2 MNXM1094298 => MNXM5 + 2 MNXM1094297 in the cytosol_9. MNXR163023_c9, encoded by HLX52_09230.
- MNXM5 + MNXM89661 => MNXM1 + MNXM738702 + MNXM1093495 in the cytosol_9. MNXR191204_c9, encoded by HLX52_06360 or HLX52_08160.
- MNXM1 + MNXM1093495 => MNXM13 + MNXM20 in the cytosol_9. MNXR105305_c9, encoded by HLX52_06360 or HLX52_08160.
- MNXM733010 + MNXM20 => MNXM741173 + MNXM894 in the cytosol_9. MNXR148082_c9, encoded by HLX52_10005.
- MNXM3 + MNXM741173 + MNXM90886 => MNXM11 + MNXM728294 + MNXM731032 in the cytosol_9. MNXR145080_c9, encoded by HLX52_09890 or HLX52_10255.
- MNXM741173 + MNXM1456 => MNXM20 + MNXM1482 in the cytosol_9. MNXR95852_c9, encoded by HLX52_13650 or HLX52_14005.
- H2O + MNXM1482 => MNXM9 + MNXM1281 in the cytosol_9. MNXR100642_c9, encoded by HLX52_13655.
- 2 MNXM8 + H2O + MNXM1281 => 3 MNXM1 + 2 MNXM10 + MNXM1107769 in the cytosol_9. MNXR100587_c9, encoded by HLX52_13645.
- MNXM1 + MNXM10 + MNXM5959 => MNXM8 + MNXM5679 in the cytosol_9. MNXR135777_c9, encoded by HLX52_05350.
- MNXM1 + MNXM731940 + MNXM5679 => MNXM13 + MNXM740696 + MNXM6838 in the cytosol_9. MNXR135712_c9, encoded by HLX52_03245 or HLX52_05505.
- MNXM1 + MNXM738702 + MNXM6838 => MNXM5 + MNXM5390 in the cytosol_9. MNXR94945_c9, encoded by HLX52_14095.
- MNXM5390 => H2O + MNXM5960 in the cytosol_9. MNXR94880_c9, encoded by HLX52_07635.
- MNXM1 + MNXM10 + MNXM5960 => MNXM8 + MNXM1469 in the cytosol_9. MNXR135779_c9, encoded by HLX52_05350.
- MNXM1 + MNXM731940 + MNXM1469 => MNXM13 + MNXM740696 + MNXM6839 in the cytosol_9. MNXR135713_c9, encoded by HLX52_03245 or HLX52_05505.
- MNXM1 + MNXM738702 + MNXM6839 => MNXM5 + MNXM6556 in the cytosol_9. MNXR94947_c9, encoded by HLX52_14095.
- H2O + MNXM5 + MNXM422 => 2 MNXM1 + MNXM738702 + MNXM192 in the cytosol_9. MNXR94991_c9, encoded by HLX52_03580 or HLX52_06315 or HLX52_08030 or HLX52_09935 or HLX52_11475.
- MNXM192 + MNXM1107769 => H2O + MNXM56612 in the cytosol_9. MNXR95133_c9_r, encoded by HLX52_07580.
- H2O + MNXM56612 => MNXM192 + MNXM1107769 in the cytosol_9. MNXR95133_c9, encoded by HLX52_07580.
- MNXM1107769 => MNXM729302 + MNXM1108290 in the cytosol_9. MNXR191120_c9, encoded by HLX52_03290 or HLX52_12840.
- H2O + MNXM1108290 => MNXM1 + MNXM741299 in the cytosol_9. MNXR192048_c9, encoded by HLX52_12845.
- MNXM1 + MNXM738702 + MNXM729076 => MNXM5 + MNXM741334 in the cytosol_9. MNXR146526_c9, encoded by HLX52_07305 or HLX52_11085 or HLX52_11465 or (HLX52_07305 and HLX52_11085) or (HLX52_07305 and HLX52_12430).
- MNXM5 + MNXM1118 => MNXM1 + MNXM738702 + MNXM732880 in the cytosol_9. MNXR147598_c9, encoded by HLX52_08200.
- MNXM1 + MNXM738702 + MNXM731472 => MNXM5 + MNXM1107410 in the cytosol_9. MNXR152004_c9, encoded by HLX52_11415.
- MNXM3 + MNXM1107671 + MNXM1107410 => MNXM1 + MNXM9 + MNXM40333 + MNXM1446 in the cytosol_9. MNXR140928_c9, encoded by HLX52_10205.
- MNXM3 + MNXM1104679 + MNXM1446 => MNXM1 + MNXM9 + MNXM40333 + MNXM732166 in the cytosol_9. MNXR146695_c9, encoded by HLX52_01740.
- MNXM1 + 8 MNXM83 + MNXM1103344 => 8 MNXM11 + MNXM1137672 in the cytosol_9. MNXR195387_c9, encoded by HLX52_06465.
- H2O + MNXM1137672 => MNXM1 + MNXM9 + MNXM733031 in the cytosol_9. MNXR146667_c9, encoded by HLX52_08185.
- 2 MNXM1 + H2O + MNXM733673 => MNXM13 + 2 MNXM729302 + MNXM69 in the cytosol_9. MNXR105091_c9, no gene assigned.
- MNXM1105732 + MNXM69 => MNXM29 + MNXM23 in the cytosol_9. MNXR95618_c9, encoded by HLX52_03920 or HLX52_11230.
- MNXM1 + MNXM159 + MNXM23 => MNXM13 + MNXM726902 in the cytosol_9. MNXR151587_c9, encoded by HLX52_04475.
- MNXM256 + MNXM726902 => MNXM159 + MNXM1705 in the cytosol_9. MNXR151559_c9_r, encoded by HLX52_04475.
- MNXM159 + MNXM148281 => MNXM256 + MNXM726902 in the cytosol_9. MNXR105294_c9, no gene assigned.
- MNXM1 + MNXM20 + MNXM256 => MNXM13 + MNXM3480 in the cytosol_9. MNXR105310_c9, encoded by HLX52_08520.
- MNXM1024 + MNXM3480 => MNXM256 + MNXM735017 in the cytosol_9. MNXR146793_c9, encoded by HLX52_08520.
- MNXM256 + MNXM186 => MNXM739946 + MNXM1108350 in the cytosol_9. MNXR110598_c9, encoded by HLX52_10440.
- MNXM736417 + MNXM1108350 => MNXM256 + MNXM460 in the cytosol_9. MNXR110599_c9, encoded by HLX52_10440.
- MNXM256 + MNXM733314 => MNXM1104056 + MNXM1108350 in the cytosol_9. MNXR143595_c9, encoded by HLX52_10440.
- MNXM1104056 + MNXM761 => H2O + MNXM1103302 in the cytosol_9. MNXR190816_c9_r, encoded by HLX52_06375.
- MNXM1103302 + MNXM734046 => MNXM66 + MNXM734067 in the cytosol_9. MNXR145989_c9_r, encoded by HLX52_07400.
- MNXM66 + MNXM736328 => MNXM1 + MNXM1103302 + MNXM5272 in the cytosol_9. MNXR102590_c9, encoded by HLX52_07400.
- MNXM1103302 + MNXM5269 => MNXM66 + MNXM736321 in the cytosol_9. MNXR135940_c9_r, encoded by HLX52_07400.
- MNXM66 + MNXM736325 => MNXM1 + MNXM1103302 + MNXM5271 in the cytosol_9. MNXR102591_c9, encoded by HLX52_07400.
- MNXM1103302 + MNXM11394 => MNXM66 + MNXM8380 in the cytosol_9. MNXR136260_c9_r, encoded by HLX52_07400.
- MNXM66 + MNXM736316 => MNXM1 + MNXM1103302 + MNXM739994 in the cytosol_9. MNXR145990_c9, encoded by HLX52_07400.
- MNXM1103302 + MNXM739999 => MNXM66 + MNXM736454 in the cytosol_9. MNXR145993_c9_r, encoded by HLX52_07400.
- MNXM66 + MNXM729261 => MNXM727276 + MNXM729350 in the cytosol_9. MNXR149707_c9, encoded by HLX52_02630.
- MNXM727276 + MNXM1103776 => MNXM1104266 + MNXM1104435 in the cytosol_9. MNXR190503_c9, encoded by HLX52_04135 or HLX52_05665.
- MNXM1 + MNXM1104266 + MNXM728199 => MNXM26 + MNXM1104673 in the cytosol_9. MNXR109645_c9, encoded by HLX52_08130.
- MNXM1105762 + MNXM1104673 => MNXM1106156 + MNXM1105936 in the cytosol_9. MNXR189818_c9_r, encoded by HLX52_06315.
- MNXM1 + MNXM1106156 + MNXM731835 => MNXM1094052 + MNXM726795 in the cytosol_9. MNXR147312_c9_r, no gene assigned.
- MNXM3 + MNXM1094052 => MNXM11 + MNXM148475 in the cytosol_9. MNXR95861_c9, encoded by HLX52_11400.
- MNXM3 + MNXM1094052 => MNXM11 + MNXM1103578 in the cytosol_9. MNXR189111_c9, encoded by HLX52_05290 or HLX52_11400.
- MNXM727276 + MNXM1103578 => MNXM1 + MNXM728294 + MNXM1106156 in the cytosol_9. MNXR189036_c9, encoded by HLX52_05290 or HLX52_11400.
- 4 MNXM1 + MNXM414 => 4 MNXM13 + MNXM735625 in the cytosol_9. MNXR105140_c9, encoded by HLX52_12155.
- 2 MNXM1 + 2 MNXM735438 + MNXM735625 => 2 MNXM13 + 2 MNXM732620 + MNXM351 in the cytosol_9. MNXR96883_c9, encoded by HLX52_04070.
- 1.5 MNXM735438 + MNXM351 => 3 H2O + MNXM1108136 in the cytosol_9. MNXR146109_c9, encoded by HLX52_06050 or HLX52_08965 or HLX52_10295 or HLX52_13440.
- MNXM1108136 + MNXM726711 => 2 MNXM1 + MNXM249 in the cytosol_9. MNXR99471_c9, encoded by HLX52_01540 or HLX52_12350.
- 4 MNXM1 + MNXM735438 + 4 MNXM731962 => 2 H2O + 4 MNXM731953 in the cytosol_9. MNXR151780_c9, encoded by HLX52_02650 and HLX52_07685.
- MNXM731834 + 2 MNXM731953 => 2 MNXM1 + MNXM23 + 2 MNXM731962 in the cytosol_9. MNXR151787_c9, encoded by HLX52_14220.
- MNXM1 + MNXM20 => MNXM13 + MNXM172 in the cytosol_9. MNXR102243_c9, encoded by HLX52_04475.
- MNXM1 + MNXM738702 + MNXM172 => MNXM5 + MNXM728793 in the cytosol_9. MNXR145015_c9, encoded by HLX52_03580 or HLX52_08030 or HLX52_09935 or HLX52_11475.
- H2O + MNXM5 + MNXM735171 => MNXM1 + MNXM738702 + MNXM741173 + MNXM741240 in the cytosol_9. MNXR146360_c9, encoded by HLX52_11440.
- 2 MNXM1 + MNXM735438 + MNXM291 => 2 MNXM13 + MNXM732620 in the cytosol_9. MNXR106446_c9, encoded by HLX52_06970.
- MNXM738804 + MNXM732620 => H2O + MNXM1106045 in the cytosol_9. MNXR189721_c9, spontaneous (no gene).
- MNXM741334 + MNXM1106045 => H2O + MNXM729076 + MNXM738804 in the cytosol_9. MNXR145590_c9, encoded by HLX52_07550 or HLX52_11085 or HLX52_11235 or HLX52_11465 or HLX52_12430 or (HLX52_07550 and HLX52_11465) or (HLX52_07550 and HLX52_12430) or (HLX52_11085 and HLX52_11235) or (HLX52_11235 and HLX52_12430).
- H2O + MNXM3 + MNXM738804 => MNXM11 + MNXM9 + MNXM1102072 in the cytosol_9. MNXR188373_c9, encoded by HLX52_10435.
- 2 MNXM1102072 + MNXM1020 + MNXM1107418 + 2 MNXM169 => 2 MNXM1103313 + 2 MNXM738804 + MNXM304 + 2 MNXM178 in the cytosol_9. MNXR144570_c9, encoded by HLX52_14175.
- MNXM3 + MNXM304 => MNXM11 + MNXM1104306 in the cytosol_9. MNXR190726_c9, encoded by HLX52_11420.
- MNXM1104306 + MNXM729239 => MNXM1 + MNXM728294 + MNXM96075 in the cytosol_9. MNXR142232_c9, encoded by HLX52_11420.
- 2 MNXM1 + 2 MNXM1107908 => MNXM735438 + MNXM732620 in the cytosol_9. MNXR191197_c9, encoded by HLX52_10085.
- MNXM738804 + MNXM732620 => H2O + MNXM2245 in the cytosol_9. MNXR138590_c9, spontaneous (no gene).
- MNXM741334 + MNXM2245 => H2O + MNXM729076 + MNXM738804 in the cytosol_9. MNXR151715_c9, encoded by HLX52_07515 or HLX52_07550 or HLX52_11085 or HLX52_11235 or HLX52_11465 or HLX52_12430 or (HLX52_07515 and HLX52_11085) or (HLX52_07515 and HLX52_12430) or (HLX52_07550 and HLX52_11465) or (HLX52_07550 and HLX52_12430).
- H2O + MNXM738804 => MNXM159 + MNXM729302 + MNXM652 in the cytosol_9. MNXR101474_c9, encoded by HLX52_02855 or HLX52_07050.
- MNXM159 + MNXM1705 => MNXM256 + MNXM726902 in the cytosol_9. MNXR151559_c9, encoded by HLX52_04475.
- MNXM1 + MNXM256 + MNXM732866 => MNXM13 + MNXM739354 in the cytosol_9. MNXR145675_c9, encoded by HLX52_09335 and HLX52_09340.
- MNXM1024 + MNXM739354 => MNXM256 + MNXM740145 in the cytosol_9. MNXR142260_c9, encoded by HLX52_09335 and HLX52_09340.
- MNXM1 + MNXM256 + MNXM404 => MNXM13 + MNXM739428 in the cytosol_9. MNXR145679_c9, encoded by HLX52_09335 and HLX52_09340.
- MNXM1024 + MNXM739428 => MNXM256 + MNXM730790 in the cytosol_9. MNXR144603_c9, encoded by HLX52_09335 and HLX52_09340.
- MNXM1 + MNXM256 + MNXM1103447 => MNXM13 + MNXM739352 in the cytosol_9. MNXR145677_c9, encoded by HLX52_09335 and HLX52_09340.
- MNXM1024 + MNXM739352 => MNXM256 + MNXM738205 in the cytosol_9. MNXR142264_c9, encoded by HLX52_09335 and HLX52_09340.
- MNXM75 + MNXM256 => MNXM1705 in the cytosol_9. MNXR102421_c9_r, no gene assigned.
- MNXM1705 => MNXM75 + MNXM256 in the cytosol_9. MNXR102421_c9, no gene assigned.
- MNXM256 + MNXM735017 => MNXM1024 + MNXM3480 in the cytosol_9. MNXR146793_c9_r, encoded by HLX52_08520.
- MNXM1 + MNXM20 + MNXM1024 => MNXM13 + MNXM735017 in the cytosol_9. MNXR152937_c9, encoded by HLX52_08520.
- MNXM727276 + MNXM735017 => MNXM1104774 + MNXM1277 in the cytosol_9. MNXR152934_c9_r, encoded by HLX52_08515 or HLX52_09330.
- MNXM164 + MNXM1104774 => MNXM25 + MNXM1104715 in the cytosol_9. MNXR104615_c9, encoded by HLX52_12100.
- MNXM727276 + MNXM1103428 + MNXM25 => MNXM9 + MNXM1104559 + MNXM1104774 in the cytosol_9. MNXR147043_c9, encoded by HLX52_08505 and HLX52_08510.
- MNXM9 + MNXM1104559 + MNXM1104182 => MNXM1 + MNXM727276 + MNXM1103428 + MNXM1747 in the cytosol_9. MNXR147650_c9_r, encoded by HLX52_08505 and HLX52_08510.
- MNXM1103428 + MNXM1104207 => MNXM1 + MNXM1104559 + MNXM1103302 in the cytosol_9. MNXR189682_c9, encoded by HLX52_08680.
- MNXM1103302 + MNXM5271 => MNXM66 + MNXM736327 in the cytosol_9. MNXR135939_c9_r, encoded by HLX52_07400.
- MNXM66 + MNXM726235 => MNXM1103432 + MNXM740696 in the cytosol_9. MNXR135825_c9, encoded by HLX52_02630.
- H2O + MNXM1103432 => MNXM1 + MNXM402 + MNXM66 in the cytosol_9. MNXR101141_c9, encoded by HLX52_12750.
- MNXM1 + H2O + MNXM1103718 => MNXM729302 + MNXM1101474 in the cytosol_9. MNXR190283_c9, encoded by HLX52_07135.
- H2O + MNXM1101474 => MNXM1 + MNXM11 + MNXM1104823 in the cytosol_9. MNXR188547_c9, encoded by HLX52_01985 or HLX52_06660 or HLX52_14065.
- MNXM1 + MNXM738702 + MNXM77 => MNXM5 + MNXM66 in the cytosol_9. MNXR99877_c9, encoded by HLX52_02770.
- MNXM5 + MNXM733896 => MNXM1 + MNXM738702 + MNXM734122 in the cytosol_9. MNXR191429_c9, encoded by HLX52_05405.
- MNXM1 + MNXM1105740 => MNXM159 + MNXM13 in the cytosol_9. MNXR192572_c9, encoded by HLX52_09675 and HLX52_09680.
- MNXM159 + MNXM729302 + MNXM1093360 => H2O + MNXM1676 in the cytosol_9. MNXR109104_c9_r, encoded by HLX52_00680 or HLX52_02855 or HLX52_07050.
- H2O + MNXM1676 => MNXM159 + MNXM729302 + MNXM1093360 in the cytosol_9. MNXR109104_c9, encoded by HLX52_00680 or HLX52_02855 or HLX52_07050.
- MNXM159 + MNXM732923 + MNXM729302 => H2O + MNXM731932 in the cytosol_9. MNXR104315_c9_r, encoded by HLX52_00680 or HLX52_02855 or HLX52_07050.
- H2O + MNXM731932 => MNXM159 + MNXM732923 + MNXM729302 in the cytosol_9. MNXR104315_c9, encoded by HLX52_00680 or HLX52_02855 or HLX52_07050.
- MNXM3 + MNXM729302 + MNXM88512 => MNXM1 + MNXM9 + MNXM40333 + MNXM88510 in the cytosol_9. MNXR100252_c9, encoded by HLX52_12775.
- MNXM1 + MNXM738702 + MNXM1108073 => MNXM5 + MNXM9 + MNXM739946 in the cytosol_9. MNXR191945_c9, encoded by HLX52_07525 or HLX52_07525.
- MNXM5 + MNXM602 => MNXM1 + MNXM738702 + MNXM114461 in the cytosol_9. MNXR134314_c9, encoded by HLX52_04065.
- MNXM1 + MNXM738702 + MNXM114461 => MNXM5 + MNXM602 in the cytosol_9. MNXR134314_c9_r, encoded by HLX52_04065.
- H2O + MNXM5 + MNXM473 => MNXM1 + MNXM738702 + MNXM737266 in the cytosol_9. MNXR152945_c9, encoded by HLX52_08030 or HLX52_09935 or HLX52_11475.
- MNXM1 + MNXM73 + MNXM735047 => MNXM23 + MNXM286 in the cytosol_9. MNXR97145_c9, encoded by HLX52_07510.
- H2O + MNXM23 + MNXM232 => MNXM13 + MNXM26 + MNXM191 in the cytosol_9. MNXR103067_c9, encoded by HLX52_04475.
- MNXM26 + MNXM726795 => MNXM1 + MNXM1104266 + MNXM731835 in the cytosol_9. MNXR149233_c9, no gene assigned.
- MNXM1104266 + MNXM10883 => MNXM1106093 + MNXM304 in the cytosol_9. MNXR134854_c9, encoded by HLX52_05530 and HLX52_06290 and HLX52_09380.
- MNXM1106093 + MNXM740696 => MNXM727276 + MNXM731940 in the cytosol_9. MNXR145557_c9, encoded by HLX52_13605 or HLX52_14090.
- MNXM727276 + MNXM735018 => MNXM1104774 + MNXM1277 in the cytosol_9. MNXR152932_c9, encoded by HLX52_08515.
- MNXM1104774 + MNXM1277 => MNXM727276 + MNXM735017 in the cytosol_9. MNXR152934_c9, encoded by HLX52_08515 or HLX52_09330.
- MNXM3 + MNXM727276 + MNXM2555 => MNXM11 + MNXM728294 + MNXM727687 in the cytosol_9. MNXR96667_c9, no gene assigned.
- MNXM1 + MNXM1105732 + MNXM727687 => MNXM13 + MNXM727276 + MNXM726864 in the cytosol_9. MNXR95854_c9, encoded by HLX52_02595 or HLX52_14180.
- MNXM726864 + MNXM1106164 => MNXM1140 + MNXM1108542 in the cytosol_9. MNXR114019_c9, encoded by HLX52_14170.
- MNXM1140 + MNXM1108542 => MNXM726864 + MNXM1106164 in the cytosol_9. MNXR114019_c9_r, encoded by HLX52_14170.
- MNXM1106164 => MNXM1865 in the cytosol_9. MNXR101254_c9, encoded by HLX52_12000.
- MNXM1865 => MNXM1106164 in the cytosol_9. MNXR101254_c9_r, encoded by HLX52_12000.
- MNXM1106164 + MNXM1105858 => H2O + MNXM11605 in the cytosol_9. MNXR191089_c9_r, no gene assigned.
- H2O + MNXM11605 => MNXM1106164 + MNXM1105858 in the cytosol_9. MNXR191089_c9, no gene assigned.
- MNXM1105858 => MNXM1107898 in the cytosol_9. MNXR191975_c9, encoded by HLX52_00855.
- MNXM1107898 + MNXM739946 => MNXM258 + MNXM186 in the cytosol_9. MNXR106812_c9, encoded by HLX52_10440.
- MNXM736417 + MNXM186 => MNXM460 + MNXM739946 in the cytosol_9. MNXR106991_c9, encoded by HLX52_10440.
- MNXM73 + MNXM460 => MNXM23 + MNXM77 in the cytosol_9. MNXR97364_c9, encoded by HLX52_01380 or (HLX52_01380 and HLX52_01945).
- MNXM727276 + MNXM23 => MNXM1104266 + MNXM39 in the cytosol_9. MNXR188637_c9, no gene assigned.
- MNXM1104266 + MNXM729261 => MNXM727276 + MNXM1105946 in the cytosol_9. MNXR145335_c9, encoded by HLX52_01955 or HLX52_04135 or HLX52_06305 and HLX52_05665.
- MNXM727276 + MNXM1105946 => MNXM1104266 + MNXM729261 in the cytosol_9. MNXR145335_c9_r, encoded by HLX52_01955 or HLX52_04135 or HLX52_06305 and HLX52_05665.
- MNXM1104266 + MNXM738259 => MNXM1106093 + MNXM96075 in the cytosol_9. MNXR152741_c9, encoded by HLX52_05530 and HLX52_06290 and HLX52_09380.
- MNXM1 + MNXM738702 + MNXM1106093 => MNXM5 + MNXM727276 + MNXM244 in the cytosol_9. MNXR106663_c9_r, encoded by HLX52_06315 or HLX52_09935.
- MNXM8 + MNXM727276 + MNXM244 => MNXM10 + MNXM13 + MNXM1104266 in the cytosol_9. MNXR188441_c9, encoded by HLX52_06315.
- MNXM1 + MNXM10 + MNXM728711 => MNXM8 + MNXM728537 in the cytosol_9. MNXR135781_c9, encoded by HLX52_05350.
- MNXM1 + MNXM731940 + MNXM728537 => MNXM13 + MNXM740696 + MNXM3491 in the cytosol_9. MNXR135714_c9, encoded by HLX52_03245 or HLX52_05505.
- MNXM1 + MNXM738702 + MNXM3491 => MNXM5 + MNXM735183 in the cytosol_9. MNXR152668_c9, encoded by HLX52_14095.
- MNXM5 + MNXM1118 => MNXM1 + MNXM738702 + MNXM732881 in the cytosol_9. MNXR147597_c9, encoded by HLX52_08200.
- 2 MNXM1 + H2O + MNXM1243 => MNXM13 + MNXM729302 + MNXM118 in the cytosol_9. MNXR96800_c9, encoded by HLX52_12505.
- MNXM20 + MNXM118 => MNXM422 + MNXM741173 in the cytosol_9. MNXR103337_c9, encoded by HLX52_12215.
- MNXM422 => H2O + MNXM1880 in the cytosol_9. MNXR103470_c9, encoded by HLX52_12215.
- MNXM8 + 2 H2O + MNXM1880 => 2 MNXM1 + MNXM10 + MNXM192 in the cytosol_9. MNXR114986_c9, encoded by HLX52_09935 or HLX52_11475.
- MNXM1 + MNXM10 + MNXM5961 => MNXM8 + MNXM162372 in the cytosol_9. MNXR135783_c9, encoded by HLX52_05350.
- MNXM1 + MNXM731940 + MNXM162372 => MNXM13 + MNXM740696 + MNXM6840 in the cytosol_9. MNXR135715_c9, encoded by HLX52_03245 or HLX52_05505.
- MNXM1 + MNXM738702 + MNXM6840 => MNXM5 + MNXM6557 in the cytosol_9. MNXR94949_c9, encoded by HLX52_14095.
- MNXM5 + MNXM880 => MNXM1 + MNXM738702 + MNXM858 in the cytosol_9. MNXR107603_c9, encoded by HLX52_08200.
- MNXM1 + MNXM713 => MNXM13 + MNXM282 in the cytosol_9. MNXR101032_c9, encoded by HLX52_02755.
- MNXM1 + MNXM282 + MNXM741393 => MNXM729066 + MNXM38125 in the cytosol_9. MNXR147394_c9, encoded by HLX52_06985.
- MNXM729066 + MNXM38125 => MNXM1 + MNXM282 + MNXM741393 in the cytosol_9. MNXR147394_c9_r, encoded by HLX52_06985.
- MNXM1 + MNXM1024 + MNXM732866 => MNXM13 + MNXM740145 in the cytosol_9. MNXR152648_c9, encoded by HLX52_09335 and HLX52_09340.
- MNXM727276 + MNXM740145 => MNXM1104531 + MNXM1277 in the cytosol_9. MNXR153363_c9_r, encoded by HLX52_09330.
- MNXM735438 + 2 MNXM1104531 => 2 H2O + 2 MNXM1104781 in the cytosol_9. MNXR190547_c9, no gene assigned.
- H2O + MNXM1104781 => MNXM1105906 in the cytosol_9. MNXR189351_c9, encoded by HLX52_06325 or HLX52_13790.
- H2O + MNXM1105906 => MNXM1 + MNXM727276 + MNXM1105921 in the cytosol_9. MNXR190062_c9, encoded by HLX52_06325.
- MNXM8 + MNXM1105921 => MNXM1 + MNXM10 + MNXM305 in the cytosol_9. MNXR145203_c9, encoded by HLX52_07865.